Pathway: Biosynthesis of siderophore group nonribosomal peptides - Mycobacterium canettii CIPT 140010059
KEGG pathway mce01053
Organism: Mycobacterium canettii CIPT 140010059 (Prokaryotes > Bacteria > Actinomycetota > Mycobacterium)
The steps and any description are KEGG's general ones. This genome's genes are matched to them by orthology.
Only part of this genome's gene assignments is listed here.
Class: Metabolism > Metabolism of terpenoids and polyketides

Reactions
- Chorismate <=> Isochorismate (R01717, EC 5.4.4.2). Catalysed by isochorismate synthase: entC (MCAN_32321).
- 2,3-Dihydroxybenzoate => Enterochelin. 6 ATP + 3 2,3-Dihydroxybenzoate + 3 L-Serine <=> Enterochelin + 6 AMP + 6 Diphosphate (R07644, EC 6.3.2.14). Catalysed by enterobactin synthetase component D / holo-[acyl-carrier protein] synthase: MCAN_28201.
- Isochorismate => Salicylate. Isochorismate <=> Salicylate + Pyruvate (R06602, EC 4.2.99.21). Catalysed by salicylate synthetase: mbtI (MCAN_24181).

Other genes on the map
- mbtA (MCAN_24161): mycobactin salicyl-AMP ligase [K04787; EC 6.3.2.-]
- mbtB (MCAN_24151): mycobactin phenyloxazoline synthetase [K04788]
- mbtE (MCAN_24121): mycobactin peptide synthetase MbtE [K04789]
- mbtC (MCAN_24141): mycobactin polyketide synthetase MbtC [K04790]
- mbtD (MCAN_24131): mycobactin polyketide synthetase MbtD [K04791]
- mbtF (MCAN_24111): mycobactin peptide synthetase MbtF [K04792]
- mbtG (MCAN_24101): mycobactin lysine-N-oxygenase [K04793]
